# Biosynthesis of cofactors - Mycoplasma mycoides subsp. capri LC 95010
KEGG pathway mml01240
Organism: Mycoplasma mycoides subsp. capri LC 95010 (Prokaryotes > Bacteria > Mycoplasmatota > Mycoplasma)
The steps and any description are KEGG's general ones. This genome's genes are matched to them by orthology.
Class: Pathway map

[Adenine ribonucleotide biosynthesis, IMP => ADP,ATP (module M00049, partly present)]
1) IMP => N6-(1,2-Dicarboxyethyl)-AMP. GTP + IMP + L-Aspartate <=> GDP + Orthophosphate + N6-(1,2-Dicarboxyethyl)-AMP (R01135, EC 6.3.4.4). Catalysed by adenylosuccinate synthase: purA (MLC_7750).
2) N6-(1,2-Dicarboxyethyl)-AMP => AMP. N6-(1,2-Dicarboxyethyl)-AMP <=> Fumarate + AMP (R01083, EC 4.3.2.2). Catalysed by adenylosuccinate lyase: purB (MLC_7740).
3) AMP => ADP. ATP + AMP <=> 2 ADP (R00127, EC 2.7.4.3). Catalysed by adenylate kinase: adk (MLC_6760).
4) ADP => ATP. Reaction R00331. No gene is listed for this step.

[Pyrimidine ribonucleotide biosynthesis, UMP => UDP/UTP,CDP/CTP (module M00052, partly present)]
1) UMP <=> UDP. ATP + UMP <=> ADP + UDP (R00158, EC 2.7.4.22). Catalysed by uridylate kinase: pyrH (MLC_5680).
2) UDP <=> UTP. Reaction R00156. No gene is listed for this step.
3) UTP => CTP. ATP + UTP + Ammonia <=> ADP + Orthophosphate + CTP (R00571, EC 6.3.4.2). Catalysed by CTP synthase: pyrG (MLC_1210). Alternatively: ATP + UTP + L-Glutamine + H2O <=> ADP + Orthophosphate + CTP + L-Glutamate (R00573, EC 6.3.4.2). Catalysed by CTP synthase: pyrG.
4) CTP <=> CDP. Reaction R00570. No gene is listed for this step.

[C1-unit interconversion, prokaryotes (module M00140, partly present)]
1) Tetrahydrofolate => 5,10-Methylenetetrahydrofolate. 5,10-Methylenetetrahydrofolate + Glycine + H2O <=> Tetrahydrofolate + L-Serine (R00945, EC 2.1.2.1). Catalysed by glycine hydroxymethyltransferase: glyA (MLC_8060).
2) 5,10-Methylenetetrahydrofolate <=> 5,10-Methenyltetrahydrofolate. 5,10-Methylenetetrahydrofolate + NADP+ <=> 5,10-Methenyltetrahydrofolate + NADPH (R01220, EC 1.5.1.5). Catalysed by methylenetetrahydrofolate dehydrogenase (NADP+) / methenyltetrahydrofolate cyclohydrolase: folD (MLC_7060).
3) 5,10-Methenyltetrahydrofolate <=> 10-Formyltetrahydrofolate. 5,10-Methenyltetrahydrofolate + H2O <=> 10-Formyltetrahydrofolate + H+ (R01655, EC 3.5.4.9). Catalysed by methylenetetrahydrofolate dehydrogenase (NADP+) / methenyltetrahydrofolate cyclohydrolase: folD.
4) 10-Formyltetrahydrofolate => Tetrahydrofolate. Reaction R00943. No gene is listed for this step.

[Further reactions]
  L-Glutamate => L-Glutamyl-tRNA(Glu). tRNA(Glu) + L-Glutamate + ATP <=> L-Glutamyl-tRNA(Glu) + Diphosphate + AMP (R05578, EC 6.1.1.24). Catalysed by nondiscriminating glutamyl-tRNA synthetase: gltX (MLC_1180).
  5-Amino-6-(5'-phospho-D-ribitylamino)uracil => 5-Amino-6-(1-D-ribitylamino)uracil. 5-Amino-6-(5'-phospho-D-ribitylamino)uracil + H2O <=> 5-Amino-6-(1-D-ribitylamino)uracil + Orthophosphate (R07280, EC 3.1.3.104). Catalysed by 5-amino-6-(5-phospho-D-ribitylamino)uracil phosphatase: MLC_1670, MLC_7450.
  Riboflavin => FMN. ATP + Riboflavin <=> ADP + FMN (R00549, EC 2.7.1.26). Catalysed by riboflavin kinase / FMN adenylyltransferase: ribC_ribF (MLC_1020), ribF (MLC_3260).
  FMN => FAD. ATP + FMN <=> Diphosphate + FAD (R00161, EC 2.7.7.2). Catalysed by riboflavin kinase / FMN adenylyltransferase: ribC_ribF, ribF.
  Adenylyl-[sulfur-carrier protein] => Thiocarboxy-[sulfur-carrier protein]. [Enzyme]-S-sulfanylcysteine + Adenylyl-[sulfur-carrier protein] + Reduced acceptor <=> AMP + Thiocarboxy-[sulfur-carrier protein] + [Enzyme]-cysteine + Acceptor (R07461, EC 2.8.1.4). Catalysed by tRNA uracil 4-sulfurtransferase: thiI (MLC_2580).
  Nicotinate D-ribonucleotide => Deamino-NAD+. ATP + Nicotinate D-ribonucleotide <=> Diphosphate + Deamino-NAD+ (R03005, EC 2.7.7.18). Catalysed by nicotinate-nucleotide adenylyltransferase: nadD (MLC_4170).
  Deamino-NAD+ => NAD+. ATP + Deamino-NAD+ + Ammonia <=> AMP + Diphosphate + NAD+ (R00189, EC 6.3.1.5). Catalysed by NAD+ synthase: nadE (MLC_4150).
  D-Fructose 6-phosphate => D-Mannose 6-phosphate. D-Mannose 6-phosphate <=> D-Fructose 6-phosphate (R00772, EC 5.3.1.8). Catalysed by mannose-6-phosphate isomerase: pmi (MLC_4750).
  Dihydropteroate => Dihydrofolate. ATP + Dihydropteroate + L-Glutamate <=> ADP + Orthophosphate + Dihydrofolate (R02237, EC 6.3.2.12, 6.3.2.17). Catalysed by dihydrofolate synthase / folylpolyglutamate synthase: folC (MLC_8450).
  D-Glucose 1-phosphate => UDP-glucose. UTP + D-Glucose 1-phosphate <=> Diphosphate + UDP-glucose (R00289, EC 2.7.7.9). Catalysed by UTP--glucose-1-phosphate uridylyltransferase: galU (MLC_1070), galU (MLC_8170).
  Pantetheine 4'-phosphate => Dephospho-CoA. ATP + Pantetheine 4'-phosphate <=> Diphosphate + Dephospho-CoA (R03035, EC 2.7.7.3). Catalysed by pantetheine-phosphate adenylyltransferase: coaD (MLC_2650).
  Thiamine => Thiamin diphosphate. ATP + Thiamine <=> AMP + Thiamin diphosphate (R00619, EC 2.7.6.2). Catalysed by thiamine pyrophosphokinase: MLC_2370.
  Dephospho-CoA => CoA. ATP + Dephospho-CoA <=> ADP + CoA (R00130, EC 2.7.1.24). Catalysed by dephospho-CoA kinase: coaE (MLC_0950).
  GTP => 7,8-Dihydroneopterin 3'-triphosphate. GTP + H2O <=> 7,8-Dihydroneopterin 3'-triphosphate + Formate (R00424, EC 3.5.4.16). Catalysed by GTP cyclohydrolase I: MLC_4490.
  NAD+ => NADP+. ATP + NAD+ <=> ADP + NADP+ (R00104, EC 2.7.1.23). Catalysed by NAD+ kinase: MLC_2390.
  Tetrahydrofolate <=> THF-L-glutamate. ATP + Tetrahydrofolate + L-Glutamate <=> ADP + Orthophosphate + THF-L-glutamate (R00942, EC 6.3.2.17). Catalysed by dihydrofolate synthase / folylpolyglutamate synthase: folC.
  Enzyme N6-(dihydrolipoyl)lysine <=> Enzyme N6-(lipoyl)lysine. Enzyme N6-(dihydrolipoyl)lysine + NAD+ <=> Enzyme N6-(lipoyl)lysine + NADH + H+ (R07618, EC 1.8.1.4). Catalysed by dihydrolipoyl dehydrogenase: pdhD (MLC_2690), pdhD (MLC_5240).
  L-Methionine => S-Adenosyl-L-methionine. Orthophosphate + Diphosphate + S-Adenosyl-L-methionine <=> ATP + L-Methionine + H2O (R00177, EC 2.5.1.6). Catalysed by S-adenosylmethionine synthetase: metK (MLC_4720).
  Nicotinamide => Nicotinate. Nicotinamide + H2O <=> Nicotinate + Ammonia (R01268, EC 3.5.1.19). Catalysed by nicotinamidase/pyrazinamidase: pncA (MLC_8920).
  Nicotinate => Nicotinate D-ribonucleotide. Nicotinate D-ribonucleotide + Diphosphate + ADP + Orthophosphate <=> Nicotinate + 5-Phospho-alpha-D-ribose 1-diphosphate + ATP + H2O + H+ (R01724, EC 6.3.4.21). Catalysed by nicotinate phosphoribosyltransferase: pncB (MLC_6450).
  Octanoic acid => [Lipoyl-carrier protein E2]-N6-octanoyl-L-lysine. ATP + Octanoic acid + Lipoyl-carrier protein E2 <=> [Lipoyl-carrier protein E2]-N6-octanoyl-L-lysine + AMP + Diphosphate (R12429, EC 6.3.1.20). Catalysed by lipoate---protein ligase: lplA (MLC_2730), lplA (MLC_5020).
  THF-polyglutamate <=> THF-polyglutamate. ATP + THF-polyglutamate(n) + L-Glutamate <=> ADP + Orthophosphate + THF-polyglutamate(n+1) (R04241, EC 6.3.2.17). Catalysed by dihydrofolate synthase / folylpolyglutamate synthase: folC.
